# Cardiolipin Biosynthesis CL(i-13:0/a-15:0/a-17:0/i-15:0) (SMP0055649, PW056566)

Organism: Homo sapiens
Category: Disease

## Steps
1. NADH + Dihydroxyacetone phosphate + Hydrogen Ion => NAD + Glycerol 3-phosphate; catalysed by Glycerol-3-phosphate dehydrogenase [NAD(+)], cytoplasmic (GPD1)
2. Isotridecanoyl-CoA + Glycerol 3-phosphate => Coenzyme A + LPA(i-13:0/0:0); catalysed by Glycerol-3-phosphate acyltransferase 1, mitochondrial (GPAM)
3. LPA(i-13:0/0:0) + Anteisopentadecanoyl-CoA => Coenzyme A + PA(i-13:0/a-15:0); catalysed by 1-acyl-sn-glycerol-3-phosphate acyltransferase epsilon (AGPAT5)
4. Cytidine triphosphate + PA(i-13:0/a-15:0) => CDP-DG(i-13:0/a-15:0) + Pyrophosphate; catalysed by Phosphatidate cytidylyltransferase 2 (CDS2); EC 2.7.7.41
5. CDP-DG(i-13:0/a-15:0) + Glycerol 3-phosphate => PGP(i-13:0/a-15:0) + Cytidine monophosphate; catalysed by CDP-diacylglycerol--glycerol-3-phosphate 3-phosphatidyltransferase, mitochondrial (PGS1); EC 2.7.8.5
6. PGP(i-13:0/a-15:0) + Water => PG(i-13:0/a-15:0) + Phosphate; catalysed by Phosphatidylglycerophosphatase and protein-tyrosine phosphatase 1 (PTPMT1)
7. CDP-DG(a-17:0/i-15:0) + PG(i-13:0/a-15:0) => Cytidine monophosphate + CL(i-13:0/a-15:0/a-17:0/i-15:0); catalysed by Cardiolipin synthase (CRLS1)

## Linked pathways
Glycolysis via Dihydroxyacetone phosphate

## Proteins
Phosphatidate cytidylyltransferase 2 (CDS2, O95674); Cardiolipin synthase (CRLS1, Q9UJA2); CDP-diacylglycerol--glycerol-3-phosphate 3-phosphatidyltransferase, mitochondrial (PGS1, Q32NB8); Glycerol-3-phosphate acyltransferase 1, mitochondrial (GPAM, Q9HCL2); Glycerol-3-phosphate dehydrogenase [NAD(+)], cytoplasmic (GPD1, P21695); Phosphatidylglycerophosphatase and protein-tyrosine phosphatase 1 (PTPMT1, Q8WUK0); 1-acyl-sn-glycerol-3-phosphate acyltransferase epsilon (AGPAT5, Q9NUQ2)

## Metabolites
Anteisopentadecanoyl-CoA; CDP-DG(a-17:0/i-15:0); CDP-DG(i-13:0/a-15:0); CL(i-13:0/a-15:0/a-17:0/i-15:0); Coenzyme A; Cytidine monophosphate; Cytidine triphosphate; Dihydroxyacetone phosphate; Glycerol 3-phosphate; Hydrogen Ion; Isotridecanoyl-CoA; LPA(i-13:0/0:0); NAD; NADH; PA(i-13:0/a-15:0); PG(i-13:0/a-15:0); PGP(i-13:0/a-15:0); Phosphate; Pyrophosphate; Water

## Summary
Cardiolipin (CL) is an important component of the inner mitochondrial membrane where it constitutes about 20% of the total lipid composition. It is essential for the optimal function of numerous enzymes that are involved in mitochondrial energy metabolism. (Wikipedia) Cardiolipin biosynthesis occurs mainly in the mitochondria, but there also exists an alternative synthesis route for CDP-diacylglycerol that takes place in the endoplasmic reticulum. This second route may supplement this pathway. All membrane-localized enzymes are coloured dark green in the image. First, dihydroxyacetone phosphate (or glycerone phosphate) from glycolysis is used by the cytosolic enzyme glycerol-3-phosphate dehydrogenase [NAD(+)] to synthesize sn-glycerol 3-phosphate. Second, the mitochondrial outer membrane enzyme glycerol-3-phosphate acyltransferase esterifies an acyl-group to the sn-1 position of sn-glycerol 3-phosphate to form 1-acyl-sn-glycerol 3-phosphate (lysophosphatidic acid or LPA). Third, the enzyme 1-acyl-sn-glycerol-3-phosphate acyltransferase converts LPA into phosphatidic acid (PA or 1,2-diacyl-sn-glycerol 3-phosphate) by esterifying an acyl-group to the sn-2 position of the glycerol backbone. PA is then transferred to the inner mitochondrial membrane to continue cardiolipin synthesis. Fourth, magnesium-dependent phosphatidate cytidylyltransferase catalyzes the conversion of PA into CDP-diacylglycerol. Fifth, CDP-diacylglycerol--glycerol-3-phosphate 3-phosphatidyltransferase synthesizes phosphatidylglycerophosphate (PGP). Sixth, phosphatidylglycerophosphatase and protein-tyrosine phosphatase dephosphorylates PGP to form phosphatidylglycerol (PG). Last, cardiolipin synthase catalyzes the synthesis of cardiolipin by transferring a phosphatidyl group from a second CDP-diacylglycerol to PG. It requires a divalent metal cation cofactor. Newly synthesized cardiolipins undergo remodeling, a process carried out by the enzyme tafazzin. A mutated tafazzin gene disrupts this post-synthetic remodeling and causes Barth syndrome (BTHS), an X-linked human disease (PMID: 16973164). BTHS patients seem to lack acyl specificity and consequently, many potential cardiolipin species can exist (PMID: 16226238).

## References
PMID 16678169, PMID 21173190, PMID 22409430, PMID 18238778, PMID 16460752, PMID 24549054, PMID 7772607, PMID 14702039, PMID 17974005